# Cobalamin transport and metabolism - Klebsiella michiganensis KCTC 1686
KEGG pathway kox04980
Organism: Klebsiella michiganensis KCTC 1686 (Prokaryotes > Bacteria > Enterobacteria > Klebsiella)
The steps and any description are KEGG's general ones. This genome's genes are matched to them by orthology.
Class: Organismal Systems > Digestive system

[Interactions and regulation (reference wiring, genes placed by orthology)]
Cobamide coenzyme activates KOX_02540 [MUT].
Cobamide coenzyme binds KOX_02545 [MMAA].
KOX_02545 [MMAA] binds KOX_02540 [MUT].

[Genes]
KOX_02545: membrane ATPase/protein kinase [K07588; EC 3.6.5.-]
KOX_02540: methylmalonyl-CoA mutase [K01847; EC 5.4.99.2]
metH (KOX_08065): B12-dependent methionine synthase [K00548; EC 2.1.1.13]
